One subsystem of AGORA2 Enterococcus durans ATCC 6056, a genome-scale metabolic model of Enterococcus durans ATCC 6056, version 2.01: 166 reactions and 185 genes (part 2 of 2).

81. Hypoxanthine transport irreversible
   Hypoxanthine [extracellular space] -> Hypoxanthine [cytosol]
   Genes: g.29871.CDS.607 or g.29871.CDS.1339

82. L-isoleucine transport via ABC system
   ATP [cytosol] + H2O [cytosol] + L-isoleucine [extracellular space] -> ADP [cytosol] + H+ [cytosol] + L-isoleucine [cytosol] + phosphate [cytosol]
   Genes: 1140001.4.2026_22.peg or 1140001.4.2027_23.peg or 1140001.4.2028_26.peg or 1140001.4.2029_25.peg or 1140001.4.2030_24.peg

83. L-isoleucine reversible transport via proton symport
   H+ [extracellular space] + L-isoleucine [extracellular space] <-> H+ [cytosol] + L-isoleucine [cytosol]
   Genes: g.29871.CDS.901 or g.29871.CDS.1213

84. Transport of L-Isoleucine  via Sodium Symport
   L-isoleucine [extracellular space] + Sodium [extracellular space] -> L-isoleucine [cytosol] + Sodium [cytosol]
   Genes: 1140001.4.189_27.peg or 1140001.4.1933_27.peg

85. Inosine Transport in via Proton Symport, Reversible
   H+ [extracellular space] + Inosine [extracellular space] <-> H+ [cytosol] + Inosine [cytosol]
   Genes: g.29871.CDS.2454

86. Lactulose transport via proton symport
   H+ [extracellular space] + Lactulose [extracellular space] <-> H+ [cytosol] + Lactulose [cytosol]

87. lactose transport via ABC system (import)
   ATP [cytosol] + H2O [cytosol] + Lactose [extracellular space] -> ADP [cytosol] + H+ [cytosol] + Lactose [cytosol] + phosphate [cytosol]

88. L-leucine transport via ABC system
   ATP [cytosol] + H2O [cytosol] + L-leucine [extracellular space] -> ADP [cytosol] + H+ [cytosol] + L-leucine [cytosol] + phosphate [cytosol]
   Genes: 1140001.4.2026_22.peg or 1140001.4.2027_23.peg or 1140001.4.2028_26.peg or 1140001.4.2029_25.peg or 1140001.4.2030_24.peg

89. L-leucine reversible transport via proton symport
   H+ [extracellular space] + L-leucine [extracellular space] <-> H+ [cytosol] + L-leucine [cytosol]
   Genes: g.29871.CDS.901 or g.29871.CDS.1213

90. Transport of L-Leucine via Sodium Symport
   L-leucine [extracellular space] + Sodium [extracellular space] -> L-leucine [cytosol] + Sodium [cytosol]
   Genes: 1140001.4.189_27.peg or 1140001.4.1933_27.peg

91. maltohexaose transport via ABC system
   ATP [cytosol] + H2O [cytosol] + Maltohexaose [extracellular space] -> ADP [cytosol] + H+ [cytosol] + Maltohexaose [cytosol] + phosphate [cytosol]
   Genes: g.29871.CDS.2988 or g.29871.CDS.2497 or g.29871.CDS.2991

92. Maltotriose transport via ABC system, EC 3.6.3
   ATP [cytosol] + H2O [cytosol] + maltotriose [extracellular space] -> ADP [cytosol] + H+ [cytosol] + maltotriose [cytosol] + phosphate [cytosol]
   Genes: g.29871.CDS.2988 and g.29871.CDS.2497 and g.29871.CDS.2991 and unknown gene

93. maltose transport via ABC system, EC 3.6.3.19
   ATP [cytosol] + H2O [cytosol] + Maltose [extracellular space] -> ADP [cytosol] + H+ [cytosol] + Maltose [cytosol] + phosphate [cytosol]
   Genes: (g.29871.CDS.924 and g.29871.CDS.143 and g.29871.CDS.737) or g.29871.CDS.1311 or (g.29871.CDS.2497 and g.29871.CDS.2988 and g.29871.CDS.2991)

94. maltose transport via PEP:Pyr PTS
   Maltose [extracellular space] + Phosphoenolpyruvate [cytosol] -> Maltose 6-phosphate [cytosol] + Pyruvate [cytosol]
   Genes: g.29871.CDS.255 and (g.29871.CDS.585 or g.29871.CDS.584) and g.29871.CDS.79 and (g.29871.CDS.585 or g.29871.CDS.584)

95. mannotriose transport via ABC transporter
   ATP [cytosol] + H2O [cytosol] + mannotriose (beta-1,4) [extracellular space] -> ADP [cytosol] + H+ [cytosol] + mannotriose (beta-1,4) [cytosol] + phosphate [cytosol]

96. mannose transport via ABC transporter
   ATP [cytosol] + H2O [cytosol] + D-Mannose [extracellular space] -> ADP [cytosol] + H+ [cytosol] + D-Mannose [cytosol] + phosphate [cytosol]

97. D-mannose transport via PEP:Pyr PTS
   D-Mannose [extracellular space] + Phosphoenolpyruvate [cytosol] -> D-Mannose 6-phosphate [cytosol] + Pyruvate [cytosol]
   Genes: (g.29871.CDS.898 or g.29871.CDS.1124 or g.29871.CDS.1751) or ((g.29871.CDS.1065 or g.29871.CDS.203) and g.29871.CDS.255 and (g.29871.CDS.35 or g.29871.CDS.1222) and g.29871.CDS.79 and (g.29871.CDS.1189 or g.29871.CDS.324 or g.29871.CDS.1509 or g.29871.CDS.203 or g.29871.CDS.1436))

98. L-methionyl-L-alanine transport via ABC system
   ATP [cytosol] + H2O [cytosol] + L-methionyl-L-alanine [extracellular space] -> ADP [cytosol] + H+ [cytosol] + L-methionyl-L-alanine [cytosol] + phosphate [cytosol]
   Genes: (g.29871.CDS.131 or g.29871.CDS.1955) or (g.29871.CDS.1022 or g.29871.CDS.823) or (g.29871.CDS.1876 or g.29871.CDS.152) or (g.29871.CDS.352 or g.29871.CDS.1917)

99. D-methionine transport via ABC system
   ATP [cytosol] + H2O [cytosol] + D-Methionine [extracellular space] -> ADP [cytosol] + H+ [cytosol] + D-Methionine [cytosol] + phosphate [cytosol]
   Genes: unknown gene and (g.29871.CDS.2294 or g.29871.CDS.964 or g.29871.CDS.2713 or g.29871.CDS.526) and (g.29871.CDS.633 or g.29871.CDS.954 or g.29871.CDS.2255)

100. L-methionine S-oxide transport via ABC system
   ATP [cytosol] + H2O [cytosol] + L-Methionine Sulfoxide [extracellular space] -> ADP [cytosol] + H+ [cytosol] + L-Methionine Sulfoxide [cytosol] + phosphate [cytosol]
   Genes: (g.29871.CDS.2294 or g.29871.CDS.964 or g.29871.CDS.2713 or g.29871.CDS.526) and (g.29871.CDS.633 or g.29871.CDS.2255 or g.29871.CDS.954) and unknown gene

101. L-methionine R-oxide transport via ABC system
   ATP [cytosol] + H2O [cytosol] + L-methionine-R-sulfoxide [extracellular space] -> ADP [cytosol] + H+ [cytosol] + L-methionine-R-sulfoxide [cytosol] + phosphate [cytosol]
   Genes: (g.29871.CDS.633 or g.29871.CDS.954 or g.29871.CDS.2255) and (g.29871.CDS.2294 or g.29871.CDS.964 or g.29871.CDS.2713 or g.29871.CDS.526) and unknown gene

102. L-methionine transport via ABC system
   ATP [cytosol] + H2O [cytosol] + L-methionine [extracellular space] -> ADP [cytosol] + H+ [cytosol] + L-methionine [cytosol] + phosphate [cytosol]
   Genes: 1140001.4.1304_23.peg or 1140001.4.1722_26.peg or 1140001.4.1723_27.peg or 1140001.4.1724_28.peg or 1140001.4.2329_25.peg or 1140001.4.2330_24.peg or 1140001.4.2331_23.peg or 1140001.4.2820_23.peg or 1140001.4.2930_24.peg or 1140001.4.547_23.peg or 1140001.4.548_24.peg or 1140001.4.549_25.peg or 1140001.4.647_23.peg or 1140001.4.648_24.peg or 1140001.4.649_25.peg

103. Menaquinone Secretion/ Uptake (Menaquinone 8)
   Menaquinone 8 [cytosol] <-> Menaquinone 8 [extracellular space]

104. mannitol transport via PEP:Pyr PTS
   D-Mannitol [extracellular space] + Phosphoenolpyruvate [cytosol] -> D-Mannitol 1-phosphate [cytosol] + Pyruvate [cytosol]
   Genes: unknown gene and g.29871.CDS.79 and unknown gene and g.29871.CDS.255 and unknown gene

105. manganese transport via ABC system, EC 3.6.3.35
   ATP [cytosol] + H2O [cytosol] + Mn2+ [extracellular space] -> ADP [cytosol] + H+ [cytosol] + Mn2+ [cytosol] + phosphate [cytosol]
   Genes: g.29871.CDS.267 and unknown gene and g.29871.CDS.387 and g.29871.CDS.498

106. manganese transport in via proton symport
   H+ [extracellular space] + Mn2+ [extracellular space] -> H+ [cytosol] + Mn2+ [cytosol]
   Genes: g.29871.CDS.1293 or g.29871.CDS.1556 or g.29871.CDS.3030

107. Nicotinic acid transport in via ABC transporter
   ATP [cytosol] + H2O [cytosol] + Nicotinate [extracellular space] -> ADP [cytosol] + H+ [cytosol] + Nicotinate [cytosol] + phosphate [cytosol]
   Genes: 1140001.4.1279.peg

108. Sodium Proton Antiporter (H:Na Is 1:1)
   H+ [extracellular space] + Sodium [cytosol] <-> H+ [cytosol] + Sodium [extracellular space]
   Genes: (g.29871.CDS.2006 or g.29871.CDS.2735) or ((g.29871.CDS.2735 or g.29871.CDS.2006) and unknown gene)

109. Transport of Ammonium ion, EC 3.2.1.18
   Ammonium [extracellular space] <-> Ammonium [cytosol]

110. O2 Transport (Diffusion)
   O2 [extracellular space] <-> O2 [cytosol]

111. Lead (Pb+2) ABC transporter
   ATP [cytosol] + H2O [cytosol] + Lead [cytosol] -> ADP [cytosol] + H+ [cytosol] + Lead [extracellular space] + phosphate [cytosol]
   Genes: g.29871.CDS.1636 or g.29871.CDS.1146 or g.29871.CDS.2074 or g.29871.CDS.3074 or g.29871.CDS.1290 or g.29871.CDS.3117 or g.29871.CDS.642 or g.29871.CDS.2684 or g.29871.CDS.2523 or g.29871.CDS.2615

112. phosphate transport via ABC system, EC 3.6.3.27
   ATP [cytosol] + H2O [cytosol] + phosphate [extracellular space] -> ADP [cytosol] + H+ [cytosol] + 2 phosphate [cytosol]
   Genes: g.29871.CDS.1443 and (g.29871.CDS.1288 or g.29871.CDS.1736) and (g.29871.CDS.1678 or g.29871.CDS.1314) and g.29871.CDS.1404

113. Pantothenate transport via ECF transporter
   ATP [cytosol] + H2O [cytosol] + (R)-Pantothenate [extracellular space] -> ADP [cytosol] + H+ [cytosol] + phosphate [cytosol] + (R)-Pantothenate [cytosol]
   Genes: 1140001.4.2362.peg or 1140001.4.697.peg

114. L-proline transport via ABC system
   ATP [cytosol] + H2O [cytosol] + L-proline [extracellular space] -> ADP [cytosol] + H+ [cytosol] + phosphate [cytosol] + L-proline [cytosol]
   Genes: g.29871.CDS.2282 or g.29871.CDS.2834

115. Putrescine-ABC transport, EC 3.6.3.31
   ATP [cytosol] + H2O [cytosol] + Putrescine [extracellular space] -> ADP [cytosol] + H+ [cytosol] + phosphate [cytosol] + Putrescine [cytosol]
   Genes: g.29871.CDS.646 and unknown genes and g.29871.CDS.395 and g.29871.CDS.499 and g.29871.CDS.722

116. Pyridoxine transport via ECF transporter
   ATP [cytosol] + H2O [cytosol] + Pyridoxine [extracellular space] -> ADP [cytosol] + H+ [cytosol] + phosphate [cytosol] + Pyridoxine [cytosol]
   Genes: 1140001.4.2266_18.peg

117. Ubiquinone-8 uptake via ABC transporter
   ATP [cytosol] + H2O [cytosol] + Ubiquinone-8 [extracellular space] -> ADP [cytosol] + H+ [cytosol] + phosphate [cytosol] + Ubiquinone-8 [cytosol]

118. riboflavin transport in via proton symport reversible
   H+ [extracellular space] + Riboflavin [extracellular space] <-> H+ [cytosol] + Riboflavin [cytosol]
   Genes: g.29871.CDS.2962

119. Riboflavin Transport (ATP Dependent)
   ATP [cytosol] + H2O [cytosol] + Riboflavin [extracellular space] -> ADP [cytosol] + H+ [cytosol] + phosphate [cytosol] + Riboflavin [cytosol]
   Genes: 1140001.4.2648.peg

120. salicin transport via PEP:Pyr PTS
   Phosphoenolpyruvate [cytosol] + Salicin [extracellular space] -> Pyruvate [cytosol] + Salicin 6-phosphate [cytosol]
   Genes: (g.29871.CDS.1385 or g.29871.CDS.2283 or g.29871.CDS.631) and g.29871.CDS.255 and g.29871.CDS.79 and (g.29871.CDS.2283 or g.29871.CDS.631 or g.29871.CDS.1385) and (g.29871.CDS.1385 or g.29871.CDS.2283 or g.29871.CDS.631)

121. D sorbitol transport via PEPPyr PTS
   Phosphoenolpyruvate [cytosol] + D-glucitol [extracellular space] -> Pyruvate [cytosol] + D-Sorbitol 6-phosphate [cytosol]
   Genes: unknown gene and g.29871.CDS.255 and unknown genes and g.29871.CDS.79

122. L-serine reversible transport via proton symport
   H+ [extracellular space] + L-serine [extracellular space] <-> H+ [cytosol] + L-serine [cytosol]
   Genes: g.29871.CDS.639 or g.29871.CDS.502 or g.29871.CDS.514

123. Siroheme transport via ABC system
   ATP [cytosol] + H2O [cytosol] + Siroheme [extracellular space] -> ADP [cytosol] + H+ [cytosol] + phosphate [cytosol] + Siroheme [cytosol]

124. sulfate transport in via proton symport
   H+ [extracellular space] + sulfate [extracellular space] <-> H+ [cytosol] + sulfate [cytosol]
   Genes: g.29871.CDS.122

125. spermidine transport via ABC system, EC 3.6.3.31
   ATP [cytosol] + H2O [cytosol] + Spermidine [extracellular space] -> ADP [cytosol] + H+ [cytosol] + phosphate [cytosol] + Spermidine [cytosol]
   Genes: unknown genes and g.29871.CDS.646 and g.29871.CDS.499 and g.29871.CDS.395 and g.29871.CDS.722 and unknown gene

126. stachyose transport via ABC system (import)
   ATP [cytosol] + H2O [cytosol] + Stachyose [extracellular space] -> ADP [cytosol] + H+ [cytosol] + phosphate [cytosol] + Stachyose [cytosol]

127. succinate transport via proton symport
   H+ [extracellular space] + Succinate [extracellular space] <-> H+ [cytosol] + Succinate [cytosol]

128. sucrose transport via PEP:Pyr PTS, EC 2.7.1.69
   Phosphoenolpyruvate [cytosol] + Sucrose [extracellular space] -> Pyruvate [cytosol] + Sucrose 6-phosphate [cytosol]
   Genes: g.29871.CDS.79 and g.29871.CDS.660 and g.29871.CDS.255 and g.29871.CDS.660

129. Thymidine Transport in via Proton Symport Reversible
   H+ [extracellular space] + Thymidine [extracellular space] <-> H+ [cytosol] + Thymidine [cytosol]
   Genes: g.29871.CDS.2454

130. thiamine transport via ABC system
   ATP [cytosol] + H2O [cytosol] + Thiamin [extracellular space] -> ADP [cytosol] + H+ [cytosol] + phosphate [cytosol] + Thiamin [cytosol]
   Genes: 1140001.4.2564_25.peg or 1140001.4.2565_23.peg or 1140001.4.2566_24.peg

131. L-threonine reversible transport via proton symport
   H+ [extracellular space] + L-threonine [extracellular space] <-> H+ [cytosol] + L-threonine [cytosol]

132. trehalose transport via PEP:Pyr PTS, EC 2.7.1.69
   Phosphoenolpyruvate [cytosol] + Trehalose [extracellular space] -> Pyruvate [cytosol] + alpha,alpha-Trehalose 6-phosphate [cytosol]
   Genes: g.29871.CDS.759 and g.29871.CDS.79 and g.29871.CDS.255 and g.29871.CDS.759

133. L-tyrosine reversible transport via proton symport
   H+ [extracellular space] + L-tyrosine [extracellular space] <-> H+ [cytosol] + L-tyrosine [cytosol]
   Genes: 1140001.4.308.peg or 1140001.4.981.peg

134. uracil transport in via proton symport
   H+ [extracellular space] + uracil [extracellular space] -> H+ [cytosol] + uracil [cytosol]
   Genes: g.29871.CDS.2932

135. Uridine Transport in via Proton Symport Reversible
   H+ [extracellular space] + Uridine [extracellular space] <-> H+ [cytosol] + Uridine [cytosol]
   Genes: g.29871.CDS.2454

136. L-valine transport via ABC system
   ATP [cytosol] + H2O [cytosol] + L-valine [extracellular space] -> ADP [cytosol] + H+ [cytosol] + phosphate [cytosol] + L-valine [cytosol]
   Genes: 1140001.4.2026_22.peg or 1140001.4.2027_23.peg or 1140001.4.2028_26.peg or 1140001.4.2029_25.peg or 1140001.4.2030_24.peg

137. L-valine reversible transport via proton symport
   H+ [extracellular space] + L-valine [extracellular space] <-> H+ [cytosol] + L-valine [cytosol]
   Genes: g.29871.CDS.1213 or g.29871.CDS.901

138. L-Valine Transport in via Sodium Symport
   Sodium [extracellular space] + L-valine [extracellular space] -> Sodium [cytosol] + L-valine [cytosol]
   Genes: 1140001.4.189_27.peg or 1140001.4.1933_27.peg

139. xanthine transport in via proton symport
   H+ [extracellular space] + Xanthine [extracellular space] -> H+ [cytosol] + Xanthine [cytosol]
   Genes: 1140001.4.2514.peg

140. D-Xylose Reversible Transport
   aldehydo-D-xylose [extracellular space] <-> aldehydo-D-xylose [cytosol]
   Genes: g.29871.CDS.1714

141. zinc transport via ABC system, EC 3.6.3.5
   ATP [cytosol] + H2O [cytosol] + Zinc [extracellular space] -> ADP [cytosol] + H+ [cytosol] + phosphate [cytosol] + Zinc [cytosol]
   Genes: g.29871.CDS.2262 and g.29871.CDS.2062 and g.29871.CDS.2803

142. Major Facilitator(MFS) TCDB:2.A.1.14.6
   Chloride [extracellular space] <-> Chloride [cytosol]
   Genes: g.29871.CDS.1651

143. 7-Aminoclonazepam transport, reversible, hypothetical reaction
   7-Aminoclonazepam [extracellular space] <-> 7-Aminoclonazepam [cytosol]

144. 7-Amino Nitrozepam transport, reversible, hypothetical reaction
   7-Amino Nitrozepam [extracellular space] <-> 7-Amino Nitrozepam [cytosol]

145. Chloramphenicol transport, reversible, hypothetical reaction
   Chloramphenicol [extracellular space] <-> Chloramphenicol [cytosol]

146. Clonazepam transport, reversible, hypothetical reaction
   Clonazepam [extracellular space] <-> Clonazepam [cytosol]

147. Transport of 1,4-Dihydroxy-2-naphthoate, hypothetical reaction
   1,4-Dihydroxy-2-naphthoate [extracellular space] <-> 1,4-Dihydroxy-2-naphthoate [cytosol]

148. Nitrosochloramphenicol transport, reversible, hypothetical reaction
   Nitrosochloramphenicol [extracellular space] <-> Nitrosochloramphenicol [cytosol]

149. Nitrazepam transport, reversible, hypothetical reaction
   Nitrazepam, Benzalin, Neozepam [extracellular space] <-> Nitrazepam, Benzalin, Neozepam [cytosol]

150. Copper transport via ABC system, EC 3.6.3.4
   ATP [cytosol] + Cu2+ [extracellular space] + H2O [cytosol] -> ADP [cytosol] + Cu2+ [cytosol] + H+ [cytosol] + phosphate [cytosol]
   Genes: g.29871.CDS.2523 or g.29871.CDS.2615 or g.29871.CDS.2684 or g.29871.CDS.2688 or g.29871.CDS.642 or g.29871.CDS.3117 or g.29871.CDS.1290 or g.29871.CDS.2074 or g.29871.CDS.1146 or g.29871.CDS.3074 or g.29871.CDS.1636 or g.29871.CDS.2385

151. Copper export via ATPase, EC 3.6.3, 3.6.3.4
   ATP [cytosol] + Cu2+ [cytosol] + H2O [cytosol] -> ADP [cytosol] + Cu2+ [extracellular space] + H+ [cytosol] + phosphate [cytosol]
   Genes: g.29871.CDS.3117 or g.29871.CDS.642 or g.29871.CDS.2688 or g.29871.CDS.2684 or g.29871.CDS.2523 or g.29871.CDS.2615 or g.29871.CDS.2385 or g.29871.CDS.1636 or g.29871.CDS.1146 or g.29871.CDS.3074 or g.29871.CDS.2074 or g.29871.CDS.1290

152. Folate Transport by ABCa11
   ATP [cytosol] + Folate [cytosol] + H2O [cytosol] -> ADP [cytosol] + Folate [extracellular space] + H+ [cytosol] + phosphate [cytosol]
   Genes: 1140001.4.124_27.peg or 1140001.4.125_27.peg or 1140001.4.126_26.peg or 1140001.4.1282_25.peg

153. Folate Transport via Proton Symport
   Folate [extracellular space] + H+ [extracellular space] <-> Folate [cytosol] + H+ [cytosol]

154. Transport of L-Histidine by Y+ Transporter
   L-histidine [cytosol] <-> L-histidine [extracellular space]
   Genes: 1140001.4.453_16.peg

155. L histidine transport in via proton symport
   H+ [extracellular space] + L-histidine [extracellular space] -> H+ [cytosol] + L-histidine [cytosol]

156. potassium transport via uniport reversible (facilitated diffusion)
   potassium [extracellular space] <-> potassium [cytosol]

157. potassium proton antiporter irreversible
   H+ [extracellular space] + potassium [cytosol] -> H+ [cytosol] + potassium [extracellular space]
   Genes: (g.29871.CDS.61 or g.29871.CDS.1648) or g.29871.CDS.603

158. malate-H+/na1[c]-lactate antiporter
   2 H+ [extracellular space] + L-lactate [cytosol] + L-malate [extracellular space] + Sodium [cytosol] <-> 2 H+ [cytosol] + L-lactate [extracellular space] + L-malate [cytosol] + Sodium [extracellular space]
   Genes: g.29871.CDS.1533

159. L-lactate reversible transport reversible
   L-lactate [extracellular space] <-> L-lactate [cytosol]

160. L-lactate reversible transport in via proton symport irreversible
   H+ [extracellular space] + L-lactate [extracellular space] -> H+ [cytosol] + L-lactate [cytosol]

161. Na+ lactate / malate H+ antiporter
   H+ [cytosol] + D-lactate [extracellular space] + L-malate [cytosol] + Sodium [extracellular space] <-> H+ [extracellular space] + D-lactate [cytosol] + L-malate [extracellular space] + Sodium [cytosol]
   Genes: g.29871.CDS.1533

162. na1[c]/malate symporter
   L-malate [extracellular space] + Sodium [extracellular space] <-> L-malate [cytosol] + Sodium [cytosol]
   Genes: g.29871.CDS.1533

163. magnesium transport via ABC system, EC 3.6.3.2
   ATP [cytosol] + H2O [cytosol] + magnesium [extracellular space] -> ADP [cytosol] + H+ [cytosol] + magnesium [cytosol] + phosphate [cytosol]

164. magnesium transport in/out via permease (no H+)
   magnesium [cytosol] <-> magnesium [extracellular space]
   Genes: g.29871.CDS.1321 or g.29871.CDS.636

165. D-ribose transport out via ABC system
   ATP [cytosol] + H2O [cytosol] + D-ribose [cytosol] -> ADP [cytosol] + H+ [cytosol] + phosphate [cytosol] + D-ribose [extracellular space]
   Genes: g.29871.CDS.111 and unknown genes

166. D-ribose transport via ABC system, EC 3.6.3.17
   ATP [cytosol] + H2O [cytosol] + D-ribose [extracellular space] -> ADP [cytosol] + H+ [cytosol] + phosphate [cytosol] + D-ribose [cytosol]
   Genes: unknown genes and g.29871.CDS.111 and unknown gene) or g.29871.CDS.200

Subsystem: Transport, extracellular